Microbial metabolism in diverse environments - Rhodococcus sp. p52 (part 3 of 3)
KEGG pathway rhq01120
Organism: Rhodococcus sp. p52 (Prokaryotes > Bacteria > Actinomycetota > Rhodococcus)
Derived from the reference map by orthology, which does not show that the pathway is active here.
Only part of this genome's gene assignments is listed here.

[Further reactions]
* O-Phospho-L-homoserine <=> L-Threonine. O-Phospho-L-homoserine + H2O <=> L-Threonine + Orthophosphate (R01466, EC 4.2.3.1). Catalysed by threonine synthase: IM25_13860.
* L-Homoserine <=> L-Aspartate 4-semialdehyde. L-Homoserine + NAD+ <=> L-Aspartate 4-semialdehyde + NADH + H+ (R01773, EC 1.1.1.3). Catalysed by homoserine dehydrogenase: IM25_13855.
* L-Homoserine <=> L-Aspartate 4-semialdehyde. L-Homoserine + NADP+ <=> L-Aspartate 4-semialdehyde + NADPH + H+ (R01775, EC 1.1.1.3). Catalysed by homoserine dehydrogenase: IM25_13855.
* L-Homoserine <=> O-Succinyl-L-homoserine. Succinyl-CoA + L-Homoserine <=> CoA + O-Succinyl-L-homoserine (R01777, EC 2.3.1.46). Catalysed by homoserine O-acetyltransferase/O-succinyltransferase: IM25_04315, IM25_22370.
* Androstenedione <=> Androsta-1,4-diene-3,17-dione. Androstenedione + Acceptor <=> Androsta-1,4-diene-3,17-dione + Reduced acceptor (R09884, EC 1.3.99.4). Catalysed by 3-oxosteroid 1-dehydrogenase: IM25_02475, IM25_02510, IM25_08860.
* Androsta-1,4-diene-3,17-dione <=> 9alpha-Hydroxyandrosta-1,4-diene-3,17-dione. Androsta-1,4-diene-3,17-dione + 2 Reduced ferredoxin + 2 H+ + Oxygen <=> 9alpha-Hydroxyandrosta-1,4-diene-3,17-dione + 2 Oxidized ferredoxin + H2O (R09860, EC 1.14.15.30). Catalysed by 3-ketosteroid 9alpha-monooxygenase subunit A: IM25_02790, IM25_08870; 3-ketosteroid 9alpha-monooxygenase subunit B: IM25_00690.
* 3-Hydroxy-9,10-secoandrosta-1,3,5(10)-triene-9,17-dione <=> 3,4-Dihydroxy-9,10-secoandrosta-1,3,5(10)-triene-9,17-dione. 3-Hydroxy-9,10-secoandrosta-1,3,5(10)-triene-9,17-dione + Reduced FMN + Oxygen <=> 3,4-Dihydroxy-9,10-secoandrosta-1,3,5(10)-triene-9,17-dione + FMN + H2O (R09819, EC 1.14.14.12). Catalysed by 3-hydroxy-9,10-secoandrosta-1,3,5(10)-triene-9,17-dione monooxygenase: IM25_02760, IM25_08875.
* 3,4-Dihydroxy-9,10-secoandrosta-1,3,5(10)-triene-9,17-dione <=> 3-Hydroxy-5,9,17-trioxo-4,5:9,10-disecoandrosta-1(10),2-dien-4-oate. 3,4-Dihydroxy-9,10-secoandrosta-1,3,5(10)-triene-9,17-dione + Oxygen <=> 3-Hydroxy-5,9,17-trioxo-4,5:9,10-disecoandrosta-1(10),2-dien-4-oate (R04597, EC 1.13.11.25). Catalysed by 3,4-dihydroxy-9,10-secoandrosta-1,3,5(10)-triene-9,17-dione 4,5-dioxygenase: IM25_02765, IM25_08885.
* Links 3-Hydroxy-5,9,17-trioxo-4,5:9,10-disecoandrosta-1(10),2-dien-4-oate and 3-[(3aS,4S,7aS)-7a-Methyl-1,5-dioxo-octahydro-1H-inden-4-yl]propanoate. 3-Hydroxy-5,9,17-trioxo-4,5:9,10-disecoandrosta-1(10),2-dien-4-oate + H2O <=> 3-[(3aS,4S,7aS)-7a-Methyl-1,5-dioxo-octahydro-1H-inden-4-yl]propanoate + (2Z,4Z)-2-Hydroxyhexa-2,4-dienoate (R09883, EC 3.7.1.17). Catalysed by 4,5:9,10-diseco-3-hydroxy-5,9,17-trioxoandrosta-1(10),2-diene-4-oate hydrolase: IM25_08880.
* 3-[(3aS,4S,7aS)-7a-Methyl-1,5-dioxo-octahydro-1H-inden-4-yl]propanoate <=> 3-[(3aS,4S,7aS)-7a-Methyl-1,5-dioxo-octahydro-1H-inden-4-yl]propanoyl-CoA. ATP + 3-[(3aS,4S,7aS)-7a-Methyl-1,5-dioxo-octahydro-1H-inden-4-yl]propanoate + CoA <=> AMP + Diphosphate + 3-[(3aS,4S,7aS)-7a-Methyl-1,5-dioxo-octahydro-1H-inden-4-yl]propanoyl-CoA (R10769, EC 6.2.1.41). Catalysed by HIP---CoA ligase: IM25_08980.
* (S)-Lactate <=> Pyruvate. (S)-Lactate + NAD+ <=> Pyruvate + NADH + H+ (R00703, EC 1.1.1.27). Catalysed by L-lactate dehydrogenase: IM25_15950.
* (4R,7R)-4-Isopropenyl-7-methyl-2-oxo-oxepanone <=> (3R)-6-Hydroxy-3-isopropenyl-heptanoate. (4R,7R)-4-Isopropenyl-7-methyl-2-oxo-oxepanone + H2O <=> (3R)-6-Hydroxy-3-isopropenyl-heptanoate (R06390, EC 3.1.1.83). Catalysed by epsilon-lactone hydrolase: IM25_04865, IM25_12480.
* epsilon-Caprolactone <=> 6-Hydroxyhexanoic acid. epsilon-Caprolactone + H2O <=> 6-Hydroxyhexanoic acid (R03751, EC 3.1.1.83). Catalysed by epsilon-lactone hydrolase: IM25_04865, IM25_12480.
* 4-Hydroxyphenylacetate <=> 3,4-Dihydroxyphenylacetate. 4-Hydroxyphenylacetate + Oxygen + NADH + H+ <=> 3,4-Dihydroxyphenylacetate + NAD+ + H2O (R02698, EC 1.14.14.9). Catalysed by 4-hydroxyphenylacetate 3-monooxygenase: IM25_04905.
* N-Succinyl-LL-2,6-diaminoheptanedioate <=> LL-2,6-Diaminoheptanedioate. N-Succinyl-LL-2,6-diaminoheptanedioate + H2O <=> Succinate + LL-2,6-Diaminoheptanedioate (R02734, EC 3.5.1.18). Catalysed by succinyl-diaminopimelate desuccinylase: IM25_12285.
* LL-2,6-Diaminoheptanedioate <=> meso-2,6-Diaminoheptanedioate (R02735, EC 5.1.1.7). Catalysed by diaminopimelate epimerase: IM25_14995, IM25_15625.
* meso-2,6-Diaminoheptanedioate <=> L-Lysine. meso-2,6-Diaminoheptanedioate <=> L-Lysine + CO2 (R00451, EC 4.1.1.20). Catalysed by diaminopimelate decarboxylase: IM25_13850.
* Vanillate <=> 3,4-Dihydroxybenzoate. Vanillate + Oxygen + NADH + H+ <=> 3,4-Dihydroxybenzoate + NAD+ + H2O + Formaldehyde (R05274, EC 1.14.13.82). Catalysed by vanillate monooxygenase: IM25_04815; vanillate monooxygenase ferredoxin subunit: IM25_04820.
* D-Fructose <=> D-Fructose 1-phosphate. Protein N(pi)-phospho-L-histidine + D-Fructose <=> Protein histidine + D-Fructose 1-phosphate (R03232, EC 2.7.1.202). Catalysed by fructose PTS system EIIBC or EIIC component: IM25_15645.
* 2-Carboxy-2,5-dihydro-5-oxofuran-2-acetate <=> 3-Carboxy-cis,cis-muconate (R03307, EC 5.5.1.2). Catalysed by 3-carboxy-cis,cis-muconate cycloisomerase: IM25_04740, IM25_23015.
* 2-Carboxy-2,5-dihydro-5-oxofuran-2-acetate <=> 2-Oxo-2,3-dihydrofuran-5-acetate. 2-Carboxy-2,5-dihydro-5-oxofuran-2-acetate <=> 2-Oxo-2,3-dihydrofuran-5-acetate + CO2 (R03470, EC 4.1.1.44). Catalysed by 4-carboxymuconolactone decarboxylase: IM25_09910, IM25_11670; 3-oxoadipate enol-lactonase / 4-carboxymuconolactone decarboxylase: IM25_04745, IM25_23020.
* D-Allose 6-phosphate <=> D-Allulose 6-phosphate (R09030, EC 5.3.1.6). Catalysed by ribose 5-phosphate isomerase B: IM25_14495.
* 3-Hydroxy-3-(4-methylpent-3-en-1-yl)glutaryl-CoA <=> 7-Methyl-3-oxo-6-octenoyl-CoA. 3-Hydroxy-3-(4-methylpent-3-en-1-yl)glutaryl-CoA <=> 7-Methyl-3-oxo-6-octenoyl-CoA + Acetate (R08090, EC 4.1.3.4). Catalysed by hydroxymethylglutaryl-CoA lyase: IM25_12690.
* 7-Methyl-3-oxo-6-octenoyl-CoA <=> 5-Methylhex-4-enoyl-CoA + Acetyl-CoA. 7-Methyl-3-oxo-6-octenoyl-CoA + CoA <=> 5-Methylhex-4-enoyl-CoA + Acetyl-CoA (R08091, EC 2.3.1.16). Catalysed by acetyl-CoA acyltransferase: IM25_09000, IM25_09110, IM25_14575, IM25_05505, IM25_07250.
* (2E)-5-Methylhexa-2,4-dienoyl-CoA <=> 3-Hydroxy-5-methylhex-4-enoyl-CoA. (2E)-5-Methylhexa-2,4-dienoyl-CoA + H2O <=> 3-Hydroxy-5-methylhex-4-enoyl-CoA (R08093, EC 4.2.1.17). Catalysed by enoyl-CoA hydratase: IM25_13775, IM25_20955; 3-hydroxyacyl-CoA dehydrogenase / enoyl-CoA hydratase / 3-hydroxybutyryl-CoA epimerase: IM25_08045.
* 3-Hydroxy-5-methylhex-4-enoyl-CoA <=> 5-Methyl-3-oxo-4-hexenoyl-CoA. 3-Hydroxy-5-methylhex-4-enoyl-CoA + NAD+ <=> 5-Methyl-3-oxo-4-hexenoyl-CoA + NADH + H+ (R08094, EC 1.1.1.35). Catalysed by 3-hydroxyacyl-CoA dehydrogenase: IM25_21175; 3-hydroxyacyl-CoA dehydrogenase / enoyl-CoA hydratase / 3-hydroxybutyryl-CoA epimerase: IM25_08045.
* 5-Methyl-3-oxo-4-hexenoyl-CoA <=> 3-Methylcrotonyl-CoA. 5-Methyl-3-oxo-4-hexenoyl-CoA + CoA <=> 3-Methylcrotonyl-CoA + Acetyl-CoA (R08095, EC 2.3.1.16). Catalysed by acetyl-CoA acyltransferase: IM25_09000, IM25_09110, IM25_14575, IM25_05505, IM25_07250.
* 2-Chloromaleylacetate <=> 2-Maleylacetate. 2-Chloromaleylacetate + NADH <=> 2-Maleylacetate + NAD+ + Cl- (R05355, EC 1.3.1.32). Catalysed by maleylacetate reductase: IM25_11225.
* O-Phospho-L-serine <=> 3-Phosphonooxypyruvate. O-Phospho-L-serine + 2-Oxoglutarate <=> 3-Phosphonooxypyruvate + L-Glutamate (R04173, EC 2.6.1.52). Catalysed by phosphoserine aminotransferase: IM25_10430.
* 2,3,4,5-Tetrahydrodipicolinate <=> (2S,4S)-4-Hydroxy-2,3,4,5-tetrahydrodipicolinate. 2,3,4,5-Tetrahydrodipicolinate + NAD+ + H2O <=> (2S,4S)-4-Hydroxy-2,3,4,5-tetrahydrodipicolinate + NADH + H+ (R04198, EC 1.17.1.8). Catalysed by 4-hydroxy-tetrahydrodipicolinate reductase: IM25_15455.
* 2,3,4,5-Tetrahydrodipicolinate <=> (2S,4S)-4-Hydroxy-2,3,4,5-tetrahydrodipicolinate. 2,3,4,5-Tetrahydrodipicolinate + NADP+ + H2O <=> (2S,4S)-4-Hydroxy-2,3,4,5-tetrahydrodipicolinate + NADPH + H+ (R04199, EC 1.17.1.8). Catalysed by 4-hydroxy-tetrahydrodipicolinate reductase: IM25_15455.
* 3-Chloro-cis,cis-muconate <=> Protoanemonin. 3-Chloro-cis,cis-muconate <=> Protoanemonin + Hydrochloric acid + CO2 (R05390, EC 5.5.1.1). Catalysed by muconate cycloisomerase: IM25_04880.
* Protoanemonin <=> cis-Acetylacrylate. Protoanemonin + H2O <=> cis-Acetylacrylate (R05510, EC 3.1.1.45). Catalysed by carboxymethylenebutenolidase: IM25_03530, IM25_18350.
* 2-Bromomaleylacetate <=> 2-Maleylacetate. 2-Bromomaleylacetate + NADH + H+ <=> 2-Maleylacetate + NAD+ + Bromide (R07781, EC 1.3.1.32). Catalysed by maleylacetate reductase: IM25_11225.
* 2,3,4,5-Tetrahydrodipicolinate <=> N-Succinyl-2-L-amino-6-oxoheptanedioate. Succinyl-CoA + 2,3,4,5-Tetrahydrodipicolinate + H2O <=> CoA + N-Succinyl-2-L-amino-6-oxoheptanedioate (R04365, EC 2.3.1.117). Catalysed by 2,3,4,5-tetrahydropyridine-2,6-dicarboxylate N-succinyltransferase: IM25_12280.
* N-Succinyl-LL-2,6-diaminoheptanedioate <=> N-Succinyl-2-L-amino-6-oxoheptanedioate. N-Succinyl-LL-2,6-diaminoheptanedioate + 2-Oxoglutarate <=> N-Succinyl-2-L-amino-6-oxoheptanedioate + L-Glutamate (R04475, EC 2.6.1.17). Catalysed by acetylornithine/N-succinyldiaminopimelate aminotransferase: IM25_18895; N-succinyldiaminopimelate aminotransferase: IM25_10160.
* cis-4-Carboxymethylenebut-2-en-4-olide <=> 2-Maleylacetate. cis-4-Carboxymethylenebut-2-en-4-olide + H2O <=> 2-Maleylacetate (R03893, EC 3.1.1.45). Catalysed by carboxymethylenebutenolidase: IM25_03530, IM25_18350.
* Chloroacetaldehyde <=> Chloroacetic acid. Chloroacetaldehyde + NAD+ + H2O <=> Chloroacetic acid + NADH + H+ (R05286, EC 1.2.1.3). Catalysed by aldehyde dehydrogenase (NAD+): IM25_03275, IM25_09925, IM25_13530.
* Chloroacetic acid <=> Glycolate. Chloroacetic acid + H2O <=> Glycolate + Hydrochloric acid (R05287, EC 3.8.1.2, 3.8.1.3). Catalysed by 2-haloacid dehalogenase: IM25_02280; haloacetate dehalogenase: IM25_05280, IM25_17510.
* 4-Methylmuconolactone <=> 3-Methyl-cis,cis-hexadienedioate (R05300, EC 5.5.1.1). Catalysed by muconate cycloisomerase: IM25_04880.
* trans-3-Chloro-2-propene-1-ol <=> trans-3-Chloroallyl aldehyde. trans-3-Chloro-2-propene-1-ol + NAD+ <=> trans-3-Chloroallyl aldehyde + NADH + H+ (R05233, EC 1.1.1.1). Catalysed by S-(hydroxymethyl)glutathione dehydrogenase / alcohol dehydrogenase: IM25_20265; alcohol dehydrogenase, propanol-preferring: IM25_02915, IM25_08110.
* trans-3-Chloroallyl aldehyde <=> trans-3-Chloroacrylic acid. trans-3-Chloroallyl aldehyde + H2O <=> trans-3-Chloroacrylic acid + 2 H+ (R05237, EC 1.2.1.3). Catalysed by aldehyde dehydrogenase (NAD+): IM25_03275, IM25_09925, IM25_13530.
* cis-3-Chloro-2-propene-1-ol <=> cis-3-Chloroallyl aldehyde. cis-3-Chloro-2-propene-1-ol + NAD+ <=> cis-3-Chloroallyl aldehyde + NADH + H+ (R05234, EC 1.1.1.1). Catalysed by S-(hydroxymethyl)glutathione dehydrogenase / alcohol dehydrogenase: IM25_20265; alcohol dehydrogenase, propanol-preferring: IM25_02915, IM25_08110.
* cis-3-Chloroallyl aldehyde <=> cis-3-Chloroacrylic acid. cis-3-Chloroallyl aldehyde + H2O <=> cis-3-Chloroacrylic acid + 2 H+ (R05238, EC 1.2.1.3). Catalysed by aldehyde dehydrogenase (NAD+): IM25_03275, IM25_09925, IM25_13530.
* Fluorene <=> Fluoren-9-ol. Fluorene + Oxygen + NADH + H+ <=> Fluoren-9-ol + NAD+ + H2O (R05422, EC 1.14.12.-). Catalysed by dibenzofuran dioxygenase subunit alpha: IM25_23220; dibenzofuran dioxygenase subunit beta: IM25_23225.
* Fluoren-9-one <=> 1-Hydro-1,1a-dihydroxy-9-fluorenone. Fluoren-9-one + Oxygen + H+ + NADH <=> 1-Hydro-1,1a-dihydroxy-9-fluorenone + NAD+ (R07799, EC 1.14.12.-). Catalysed by dibenzofuran dioxygenase subunit alpha: IM25_23220; dibenzofuran dioxygenase subunit beta: IM25_23225.
* Benzoylacetyl-CoA <=> Benzoyl-CoA. Benzoylacetyl-CoA + CoA <=> Benzoyl-CoA + Acetyl-CoA (R05506, EC 2.3.1.16). Catalysed by acetyl-CoA acyltransferase: IM25_09000, IM25_09110, IM25_14575, IM25_05505, IM25_07250.
* Phenylpropanoate <=> cis-3-(Carboxy-ethyl)-3,5-cyclo-hexadiene-1,2-diol. Phenylpropanoate + Oxygen + NADH + H+ <=> cis-3-(Carboxy-ethyl)-3,5-cyclo-hexadiene-1,2-diol + NAD+ (R06782, EC 1.14.12.19). Catalysed by 3-phenylpropionate/trans-cinnamate dioxygenase ferredoxin reductase component: IM25_07970, IM25_14480, IM25_23285, IM25_24470; 3-phenylpropionate/trans-cinnamate dioxygenase subunit alpha: IM25_24455; 3-phenylpropionate/trans-cinnamate dioxygenase ferredoxin component: IM25_24465.
* Dibenzofuran <=> 2,2',3-Trihydroxybiphenyl. Dibenzofuran + Oxygen + NADH + H+ <=> 2,2',3-Trihydroxybiphenyl + NAD+ (R05434, EC 1.14.12.-). Catalysed by dibenzofuran dioxygenase subunit alpha: IM25_23220; dibenzofuran dioxygenase subunit beta: IM25_23225.
* Dibenzo-p-dioxin <=> 2,2',3-Trihydroxydiphenylether. Dibenzo-p-dioxin + Oxygen + NADH + H+ <=> 2,2',3-Trihydroxydiphenylether + NAD+ (R05439, EC 1.14.12.-). Catalysed by dibenzofuran dioxygenase subunit alpha: IM25_23220; dibenzofuran dioxygenase subunit beta: IM25_23225.
* 4-Chlorocatechol <=> 3-Chloro-cis,cis-muconate. 4-Chlorocatechol + Oxygen <=> 3-Chloro-cis,cis-muconate (R04258, EC 1.13.11.1). Catalysed by catechol 1,2-dioxygenase: IM25_04885.
* cis-2-Chloro-4-carboxymethylenebut-2-en-1,4-olide <=> 2-Chloromaleylacetate. cis-2-Chloro-4-carboxymethylenebut-2-en-1,4-olide + H2O <=> 2-Chloromaleylacetate (R05511, EC 3.1.1.45). Catalysed by carboxymethylenebutenolidase: IM25_03530, IM25_18350.
* trans-4-Carboxymethylenebut-2-en-4-olide <=> 2-Maleylacetate. trans-4-Carboxymethylenebut-2-en-4-olide + H2O <=> 2-Maleylacetate (R06838, EC 3.1.1.45). Catalysed by carboxymethylenebutenolidase: IM25_03530, IM25_18350.
* Urea-1-carboxylate <=> CO2. Urea-1-carboxylate + H2O <=> 2 CO2 + 2 Ammonia (R00005, EC 3.5.1.54). Catalysed by allophanate hydrolase: IM25_01640.
* Trimethylamine N-oxide <=> Trimethylamine. Trimethylamine + NADPH + H+ + Oxygen <=> Trimethylamine N-oxide + NADP+ + H2O (R05623, EC 1.14.13.148). Catalysed by trimethylamine monooxygenase: IM25_14250.
* (4S,7R)-4-Isopropenyl-7-methyl-2-oxo-oxepanone <=> (3S)-6-Hydroxy-3-isopropenyl-heptanoate. (4S,7R)-4-Isopropenyl-7-methyl-2-oxo-oxepanone + H2O <=> (3S)-6-Hydroxy-3-isopropenyl-heptanoate (R06392, EC 3.1.1.83). Catalysed by epsilon-lactone hydrolase: IM25_04865, IM25_12480.
* Limonene-1,2-epoxide <=> Limonene-1,2-diol. Limonene-1,2-epoxide + H2O <=> Limonene-1,2-diol (R05784, EC 3.3.2.8). Catalysed by limonene-1,2-epoxide hydrolase: IM25_11675, IM25_13825.
* 2,5-Dichloro-carboxymethylenebut-2-en-4-olide <=> 2,5-Dichloro-4-oxohex-2-enedioate. 2,5-Dichloro-carboxymethylenebut-2-en-4-olide + H2O <=> 2,5-Dichloro-4-oxohex-2-enedioate (R06835, EC 3.1.1.45). Catalysed by carboxymethylenebutenolidase: IM25_03530, IM25_18350.
* 2,5-Dichloro-4-oxohex-2-enedioate <=> 2-Chloro-3-oxoadipate. 2,5-Dichloro-4-oxohex-2-enedioate + 2 NADH + 2 H+ <=> 2-Chloro-3-oxoadipate + Hydrochloric acid + 2 NAD+ (R06848, EC 1.3.1.32). Catalysed by maleylacetate reductase: IM25_11225.
* 1-Hydroxymethylnaphthalene <=> 1-Naphthaldehyde. 1-Hydroxymethylnaphthalene + NAD+ <=> 1-Naphthaldehyde + NADH + H+ (R06917, EC 1.1.1.1). Catalysed by S-(hydroxymethyl)glutathione dehydrogenase / alcohol dehydrogenase: IM25_20265; alcohol dehydrogenase, propanol-preferring: IM25_02915, IM25_08110.
* (2-Naphthyl)methanol <=> 2-Naphthaldehyde. (2-Naphthyl)methanol + NAD+ <=> 2-Naphthaldehyde + NADH + H+ (R06927, EC 1.1.1.1). Catalysed by S-(hydroxymethyl)glutathione dehydrogenase / alcohol dehydrogenase: IM25_20265; alcohol dehydrogenase, propanol-preferring: IM25_02915, IM25_08110.
* 2-Phenylacetamide <=> Phenylacetic acid. 2-Phenylacetamide + H2O <=> Phenylacetic acid + Ammonia (R02540, EC 3.5.1.4). Catalysed by amidase: IM25_04090, IM25_20420, IM25_20930.
* Phenylacetonitrile <=> Phenylacetic acid. Phenylacetonitrile + 2 H2O <=> Phenylacetic acid + Ammonia (R07855, EC 3.5.5.1). Catalysed by nitrilase: IM25_18310.
* Benzonitrile <=> Benzoate. Benzonitrile + 2 H2O <=> Benzoate + Ammonia (R05591, EC 3.5.5.1). Catalysed by nitrilase: IM25_18310.
* Benzamide <=> Benzoate. Benzamide + H2O <=> Benzoate + Ammonia (R05590, EC 3.5.1.4). Catalysed by amidase: IM25_04090, IM25_20420, IM25_20930.
* 2-Fluorobenzoate <=> 2-Fluorocyclohexadiene-cis,cis-1,2-diol-1-carboxylate. 2-Fluorobenzoate + NADH + H+ + Oxygen <=> 2-Fluorocyclohexadiene-cis,cis-1,2-diol-1-carboxylate + NAD+ (R08100, EC 1.14.12.10). Catalysed by benzoate/toluate 1,2-dioxygenase subunit alpha: IM25_04930; benzoate/toluate 1,2-dioxygenase subunit beta: IM25_04935; benzoate/toluate 1,2-dioxygenase reductase component: IM25_04940.
* 2-Fluorobenzoate <=> 6-Fluorocyclohexadiene-cis,cis-1,2-diol-1-carboxylate. 2-Fluorobenzoate + NADH + H+ + Oxygen <=> 6-Fluorocyclohexadiene-cis,cis-1,2-diol-1-carboxylate + NAD+ (R08101, EC 1.14.12.10). Catalysed by benzoate/toluate 1,2-dioxygenase subunit alpha: IM25_04930; benzoate/toluate 1,2-dioxygenase subunit beta: IM25_04935; benzoate/toluate 1,2-dioxygenase reductase component: IM25_04940.
* 3-Fluorocatechol <=> 2-Fluoro-cis,cis-muconate. 3-Fluorocatechol + Oxygen <=> 2-Fluoro-cis,cis-muconate (R08114, EC 1.13.11.1). Catalysed by catechol 1,2-dioxygenase: IM25_04885.
* 5-Fluoromuconolactone <=> 2-Maleylacetate. 5-Fluoromuconolactone + H2O <=> 2-Maleylacetate + Hydrofluoric acid (R08120, EC 3.1.1.45). Catalysed by carboxymethylenebutenolidase: IM25_03530, IM25_18350.
* 4-Fluorocatechol <=> 3-Fluoro-cis,cis-muconate. 4-Fluorocatechol + Oxygen <=> 3-Fluoro-cis,cis-muconate (R08115, EC 1.13.11.1). Catalysed by catechol 1,2-dioxygenase: IM25_04885.
* 3-Fluoro-cis,cis-muconate <=> 4-Fluoromuconolactone (R08116, EC 5.5.1.1). Catalysed by muconate cycloisomerase: IM25_04880.
* 4-Fluoromuconolactone <=> 2-Maleylacetate. 4-Fluoromuconolactone + H2O <=> 2-Maleylacetate + Hydrofluoric acid (R08121, EC 3.1.1.45). Catalysed by carboxymethylenebutenolidase: IM25_03530, IM25_18350.
* 3-Fluorobenzoate <=> 3-Fluorocyclohexadiene-cis,cis-1,2-diol-1-carboxylate. 3-Fluorobenzoate + NADH + Oxygen + H+ <=> 3-Fluorocyclohexadiene-cis,cis-1,2-diol-1-carboxylate + NAD+ (R08108, EC 1.14.12.10). Catalysed by benzoate/toluate 1,2-dioxygenase subunit alpha: IM25_04930; benzoate/toluate 1,2-dioxygenase subunit beta: IM25_04935; benzoate/toluate 1,2-dioxygenase reductase component: IM25_04940.
* 3-Fluorocyclohexadiene-cis,cis-1,2-diol-1-carboxylate <=> 3-Fluorocatechol. 3-Fluorocyclohexadiene-cis,cis-1,2-diol-1-carboxylate + NAD+ <=> 3-Fluorocatechol + NADH + CO2 + H+ (R08111, EC 1.3.1.25). Catalysed by dihydroxycyclohexadiene carboxylate dehydrogenase: benD.
* 3-Fluorobenzoate <=> 5-Fluorocyclohexadiene-cis,cis-1,2-diol-1-carboxylate. 3-Fluorobenzoate + NADH + H+ + Oxygen <=> 5-Fluorocyclohexadiene-cis,cis-1,2-diol-1-carboxylate + NAD+ (R08109, EC 1.14.12.10). Catalysed by benzoate/toluate 1,2-dioxygenase subunit alpha: IM25_04930; benzoate/toluate 1,2-dioxygenase subunit beta: IM25_04935; benzoate/toluate 1,2-dioxygenase reductase component: IM25_04940.
* 5-Fluorocyclohexadiene-cis,cis-1,2-diol-1-carboxylate <=> 4-Fluorocatechol. 5-Fluorocyclohexadiene-cis,cis-1,2-diol-1-carboxylate + NAD+ <=> 4-Fluorocatechol + NADH + CO2 + H+ (R08112, EC 1.3.1.25). Catalysed by dihydroxycyclohexadiene carboxylate dehydrogenase: benD.
* 4-Fluorobenzoate <=> 4-Fluorocyclohexadiene-cis,cis-1,2-diol-1-carboxylate. 4-Fluorobenzoate + NADH + H+ + Oxygen <=> 4-Fluorocyclohexadiene-cis,cis-1,2-diol-1-carboxylate + NAD+ (R08110, EC 1.14.12.10). Catalysed by benzoate/toluate 1,2-dioxygenase subunit alpha: IM25_04930; benzoate/toluate 1,2-dioxygenase subunit beta: IM25_04935; benzoate/toluate 1,2-dioxygenase reductase component: IM25_04940.
* 4-Fluorocyclohexadiene-cis,cis-1,2-diol-1-carboxylate <=> 4-Fluorocatechol. 4-Fluorocyclohexadiene-cis,cis-1,2-diol-1-carboxylate + NAD+ <=> 4-Fluorocatechol + NADH + CO2 + H+ (R08113, EC 1.3.1.25). Catalysed by dihydroxycyclohexadiene carboxylate dehydrogenase: benD.
* Tetrachlorocatechol <=> Tetrachloro-cis,cis-muconate. Tetrachlorocatechol + Oxygen <=> Tetrachloro-cis,cis-muconate (R09134, EC 1.13.11.1). Catalysed by catechol 1,2-dioxygenase: IM25_04885.
* 2,3,5-Trichlorodienelactone <=> 2,3,5-Trichloromaleylacetate. 2,3,5-Trichlorodienelactone + H2O <=> 2,3,5-Trichloromaleylacetate (R09136, EC 3.1.1.45). Catalysed by carboxymethylenebutenolidase: IM25_03530, IM25_18350.
* 2,3,5-Trichloromaleylacetate <=> 2,4-Dichloro-3-oxoadipate. 2,3,5-Trichloromaleylacetate + 2 NADH + 2 H+ <=> 2,4-Dichloro-3-oxoadipate + 2 NAD+ + Hydrochloric acid (R09137, EC 1.3.1.32). Catalysed by maleylacetate reductase: IM25_11225.
* 2,3,5-Trichloromaleylacetate <=> 2,4-Dichloro-3-oxoadipate. 2,3,5-Trichloromaleylacetate + 2 NADPH + 2 H+ <=> 2,4-Dichloro-3-oxoadipate + 2 NADP+ + Hydrochloric acid (R09138, EC 1.3.1.32). Catalysed by maleylacetate reductase: IM25_11225.
* 3-Chloro-2-methyldienelactone <=> 3-Chloro-2-methylmaleylacetate. 3-Chloro-2-methyldienelactone + H2O <=> 3-Chloro-2-methylmaleylacetate (R09220, EC 3.1.1.45). Catalysed by carboxymethylenebutenolidase: IM25_03530, IM25_18350.
* 2-Chloro-5-methyl-cis-dienelactone <=> 2-Chloro-5-methylmaleylacetate. 2-Chloro-5-methyl-cis-dienelactone + H2O <=> 2-Chloro-5-methylmaleylacetate (R09222, EC 3.1.1.45). Catalysed by carboxymethylenebutenolidase: IM25_03530, IM25_18350.
* 2-Chloro-5-methylmaleylacetate <=> 5-Methylmaleylacetate. 2-Chloro-5-methylmaleylacetate + NADH + H+ <=> 5-Methylmaleylacetate + NAD+ + Hydrochloric acid (R09223, EC 1.3.1.32). Catalysed by maleylacetate reductase: IM25_11225.
* 5-Methylmaleylacetate <=> 2-Methyl-3-oxoadipate. 5-Methylmaleylacetate + NADH + H+ <=> 2-Methyl-3-oxoadipate + NAD+ (R09224, EC 1.3.1.32). Catalysed by maleylacetate reductase: IM25_11225.
* (4S)-Limonene-1,2-epoxide <=> (1R,2R,4S)-Limonene-1,2-diol. (4S)-Limonene-1,2-epoxide + H2O <=> (1R,2R,4S)-Limonene-1,2-diol (R09387, EC 3.3.2.8). Catalysed by limonene-1,2-epoxide hydrolase: IM25_11675, IM25_13825.
* 5alpha-Androstane-3,17-dione <=> Androstenedione. 5alpha-Androstane-3,17-dione + Acceptor <=> Androstenedione + Reduced acceptor (R01834, EC 1.3.99.5). Catalysed by 3-oxo-5alpha-steroid 4-dehydrogenase: IM25_09985.
* 5-Androstene-3,17-dione <=> Androstenedione (R09955, EC 5.3.3.1). Catalysed by steroid Delta-isomerase: IM25_02490, IM25_06195, IM25_09145.
* Methanesulfonic acid <=> Sulfite. Methanesulfonic acid + Reduced FMN + Oxygen <=> FMN + Sulfite + H2O + Formaldehyde (R10206, EC 1.14.14.34, 1.14.14.5). Catalysed by FMN reductase: IM25_13395, IM25_19040; alkanesulfonate monooxygenase: IM25_06140, IM25_07910.
* 3,24-Dioxocholest-4-en-26-oyl-CoA <=> 3-Oxochol-4-en-24-oyl-CoA. 3,24-Dioxocholest-4-en-26-oyl-CoA + CoA <=> 3-Oxochol-4-en-24-oyl-CoA + Propanoyl-CoA (R13467, EC 2.3.1.16). Catalysed by acetyl-CoA acyltransferase: IM25_09000, IM25_09110, IM25_14575, IM25_05505, IM25_07250.
* 3,22-Dioxochol-4-en-24-oyl-CoA <=> 3-Oxopregnene-20-carboxyl-CoA. 3,22-Dioxochol-4-en-24-oyl-CoA + CoA <=> 3-Oxopregnene-20-carboxyl-CoA + Acetyl-CoA (R13471, EC 2.3.1.16). Catalysed by acetyl-CoA acyltransferase: IM25_09000, IM25_09110, IM25_14575, IM25_05505, IM25_07250.
* 3-Oxo-4,17-pregnadiene-20-carboxyl-CoA <=> 17-Hydroxy-3-oxo-4-pregnene-20-carboxyl-CoA. 3-Oxo-4,17-pregnadiene-20-carboxyl-CoA + H2O <=> 17-Hydroxy-3-oxo-4-pregnene-20-carboxyl-CoA (R13473, EC 4.2.1.-). Catalysed by 3-oxo-4,17-pregnadiene-20-carboxyl-CoA hydratase beta subunit: IM25_08810, IM25_09075.
* 3-[(3aS,4S,5R,7aS)-5-Hydroxy-7a-methyl-1-oxooctahydro-1H-inden-4-yl]-3-oxopropanoyl-CoA <=> (3aS,4S,5R,7aS)-5-Hydroxy-7a-methyl-1-oxooctahydro-1H-indene-4-carboxyl-CoA + Acetyl-CoA. 3-[(3aS,4S,5R,7aS)-5-Hydroxy-7a-methyl-1-oxooctahydro-1H-inden-4-yl]-3-oxopropanoyl-CoA + CoA <=> (3aS,4S,5R,7aS)-5-Hydroxy-7a-methyl-1-oxooctahydro-1H-indene-4-carboxyl-CoA + Acetyl-CoA (R13479, EC 2.3.1.16). Catalysed by acetyl-CoA acyltransferase: IM25_09000, IM25_09110, IM25_14575, IM25_05505, IM25_07250.
* 9-Carboxy-6-methyl-3,7-dioxononanoyl-CoA <=> 7-Carboxy-4-methyl-5-oxoheptanoyl-CoA. 9-Carboxy-6-methyl-3,7-dioxononanoyl-CoA + CoA <=> 7-Carboxy-4-methyl-5-oxoheptanoyl-CoA + Acetyl-CoA (R13483, EC 2.3.1.16). Catalysed by acetyl-CoA acyltransferase: IM25_09000, IM25_09110, IM25_14575, IM25_05505, IM25_07250.
* Guanidine <=> Carboxyguanidine. ATP + Guanidine + HCO3- <=> ADP + Orthophosphate + Carboxyguanidine (R13626, EC 6.3.4.26). Catalysed by urea/guanidine carboxylase: IM25_12870.
* Carboxyguanidine <=> Urea-1-carboxylate. Carboxyguanidine + H2O <=> Urea-1-carboxylate + Ammonia (R13628, EC 3.5.1.140). Catalysed by carboxyguanidine deiminase: IM25_12860; carboxyguanidine deiminase: IM25_12865.

[Other genes on the map]
* IM25_02080: carnitine dehydratase [K01796; EC 5.1.99.4]
* IM25_04355: CoA-transferase [K01796; EC 5.1.99.4]
* IM25_08795: acyl-CoA dehydrogenase [K22821; EC 1.3.99.-]
* IM25_04150: flavin reductase [K29136; EC 1.5.1.36]

[Modules complete in this genome]
* Ectoine biosynthesis, aspartate => ectoine (M00033)
* Pentose phosphate pathway (Pentose phosphate cycle) (M00004)
* Pentose phosphate pathway, oxidative phase, glucose-6P => ribulose-5P (M00006)
* Pentose phosphate pathway, non-oxidative phase, fructose-6P => ribose-5P (M00007)
* Assimilatory sulfate reduction, sulfate => H2S (M00176)
* Dissimilatory nitrate reduction, nitrate => ammonia (M00530)
* Benzoate degradation, benzoate => catechol / methylbenzoate => methylcatechol (M00551)
* Catechol ortho-cleavage, catechol => 3-oxoadipate (M00568)
* Phosphate acetyltransferase-acetate kinase pathway, acetyl-CoA => acetate (M00579)
